One subsystem of AGORA2 Escherichia coli p0305293 10, a genome-scale metabolic model of Escherichia coli p0305293 10, version 2.01: 13 reactions and 12 genes.

reaction | equation | compartment | EC | gene rule | PMID
adenylsuccinate lyase | N6-(1,2-Dicarboxyethyl)-AMP <-> AMP + Fumarate | cytosol | 4.3.2.2 | ECP030529310_RS16280 | -
adenylosuccinate lyase | (S)-2-[5-Amino-1-(5-phospho-D-ribosyl)imidazole-4-carboxamido]succinate <-> 5-Amino-1-(5-Phospho-D-ribosyl)imidazole-4-carboxamide + Fumarate | cytosol | 4.3.2.2 | ECP030529310_RS16280 | -
Phosphoribosylaminoimidazolecarboxamide Formyltransferase | 10-Formyltetrahydrofolate + 5-Amino-1-(5-Phospho-D-ribosyl)imidazole-4-carboxamide <-> 5-Formamido-1-(5-phospho-D-ribosyl)imidazole-4-carboxamide + 5,6,7,8-Tetrahydrofolate | cytosol | 2.1.2.3 | 1116098.3.4643_12.peg | -
IMP Cyclohydrolase | H2O + IMP <-> 5-Formamido-1-(5-phospho-D-ribosyl)imidazole-4-carboxamide | cytosol | 2.1.2.3, 3.5.4.10 | 1116098.3.4643_12.peg | -
Glutamine Phosphoribosyldiphosphate Amidotransferase | L-glutamine + H2O + 5-Phospho-alpha-D-ribose 1-diphosphate -> L-glutamate + Diphosphate + 5-Phospho-beta-D-ribosylamine | cytosol | 2.4.2.14 | 1116098.3.2882.peg | -
phosphoribosylglycinamide synthetase | ATP + Glycine + 5-Phospho-beta-D-ribosylamine -> ADP + N1-(5-Phospho-D-ribosyl)glycinamide + H+ + phosphate | cytosol | 6.3.4.13 | 1116098.3.4642.peg | -
phosphoribosylglycinamide formyltransferase, irreversible | 10-Formyltetrahydrofolate + N1-(5-Phospho-D-ribosyl)glycinamide -> N2-Formyl-N1-(5-phospho-D-ribosyl)glycinamide + H+ + 5,6,7,8-Tetrahydrofolate | cytosol | 2.1.2.2 | 1116098.3.2449_4.peg or 1116098.3.3048_3.peg | -
Phosphoribosylformylglycinamidine Synthase | ATP + N2-Formyl-N1-(5-phospho-D-ribosyl)glycinamide + L-glutamine + H2O -> ADP + 2-(Formamido)-N1-(5-phospho-D-ribosyl)acetamidine + L-glutamate + H+ + phosphate | cytosol | 6.3.5.3 | 1116098.3.3109_5_6.peg or 1116098.3.3109_5_6.peg | -
phosphoribosylaminoimidazole synthase | ATP + 2-(Formamido)-N1-(5-phospho-D-ribosyl)acetamidine -> ADP + 5-amino-1-(5-phospho-D-ribosyl)imidazole + 2 H+ + phosphate | cytosol | 6.3.3.1 | 1116098.3.3047_8.peg | -
Phosphoribosylaminoimidazole carboxylase | 5-amino-1-(5-phospho-D-ribosyl)imidazole + ATP + Bicarbonate -> 5-amino-1-(5-phospho-D-ribosyl)imidazole-4-carboxylate + ADP + H+ + phosphate | cytosol | 4.1.1.21 | 1116098.3.932_9.peg | -
phosphoribosylaminoimidazolesuccinocarboxamide synthase | 5-amino-1-(5-phospho-D-ribosyl)imidazole-4-carboxylate + L-aspartate + ATP -> (S)-2-[5-Amino-1-(5-phospho-D-ribosyl)imidazole-4-carboxamido]succinate + ADP + H+ + phosphate | cytosol | 6.3.2.6 | 1116098.3.3022_10.peg | -
GAR transformylase-T | ATP + Formate + N1-(5-Phospho-D-ribosyl)glycinamide -> ADP + N2-Formyl-N1-(5-phospho-D-ribosyl)glycinamide + H+ + phosphate | cytosol | 2.1.2.- | ECP030529310_RS12660 | -
Insosine Kinase | ATP + Inosine -> ADP + H+ + IMP | cytosol | 2.7.1.73 | ECP030529310_RS19805 | -

Genes: ECP030529310_RS16280, 1116098.3.4643_12.peg, 1116098.3.932_9.peg, 1116098.3.2449_4.peg, 1116098.3.3048_3.peg, ECP030529310_RS12660, 1116098.3.2882.peg, ECP030529310_RS19805, 1116098.3.4642.peg, 1116098.3.3047_8.peg, 1116098.3.3022_10.peg, 1116098.3.3109_5_6.peg

Subsystem: Purine synthesis